KBase model GCF_000092785.1: Phenylalanine, tyrosine and tryptophan biosynthesis
Organism: Waddlia chondrophila WSU 86-1044
15 reactions and 7 genes.
The model file names no subsystems; reactions are grouped by the subsystem or pathway that their identifiers have in BiGG, VMH, KEGG or MetaCyc, so a group may be only a fragment of its pathway.

1. ATP:shikimate 3-phosphotransferase (rxn01739_c0), EC 2.7.1.71
   ATP + Shikimate ⇌ ADP + H+ + 3-phosphoshikimate  (cytosol)
   Genes: WCW_RS06305

2. Phosphoenolpyruvate:3-phosphoshikimate 5-O-(1-carboxyvinyl)-transferase (rxn02476_c0), EC 2.5.1.19
   Phosphoenolpyruvate + 3-phosphoshikimate ⇌ Phosphate + 5-O--1-Carboxyvinyl-3-phosphoshikimate  (cytosol)
   Genes: WCW_RS06300

3. 5-O-(1-Carboxyvinyl)-3-phosphoshikimate phosphate-lyase (chorismate-forming) (rxn01255_c0), EC 4.2.3.5
   5-O--1-Carboxyvinyl-3-phosphoshikimate → Phosphate + Chorismate  (cytosol)
   Genes: WCW_RS05100

4. Chorismate pyruvate-lyase (amino-accepting) (rxn00727_c0), EC 4.1.3.27
   L-Glutamine + Chorismate → Pyruvate + L-Glutamate + H+ + Anthranilate  (cytosol)
   Genes: WCW_RS07440

5. N-(5-Phospho-D-ribosyl)anthranilate:pyrophosphate phosphoribosyl-transferase (rxn00791_c0), EC 2.4.2.18
   Anthranilate + PRPP → PPi + H+ + N-5-phosphoribosyl-anthranilate  (cytosol)

6. N-(5-Phospho-beta-D-ribosyl)anthranilate ketol-isomerase (rxn02508_c0), EC 5.3.1.24
   N-5-phosphoribosyl-anthranilate → 1-(2-carboxyphenylamino)-1-deoxyribulose 5-phosphate  (cytosol)

7. 1-(2-Carboxyphenylamino)-1-deoxy-D-ribulose-5-phosphate carboxy-lyase(cyclizing) (rxn02507_c0), EC 4.1.1.48
   H+ + 1-(2-carboxyphenylamino)-1-deoxyribulose 5-phosphate → H2O + CO2 + Indoleglycerol phosphate  (cytosol)

8. chorismate pyruvate-lyase (amino-accepting; anthranilate-forming) (rxn00726_c0), EC 4.1.3.27
   NH3 + Chorismate → H2O + Pyruvate + H+ + Anthranilate  (cytosol)
   Genes: WCW_RS07440

9. Chorismate pyruvatemutase (rxn01256_c0), EC 5.4.99.5
   Chorismate → Prephenate  (cytosol)

10. Prephenate:NAD+ oxidoreductase(decarboxylating) (rxn01268_c0), EC 1.3.1.12
   NAD + Prephenate → NADH + CO2 + p-hydroxyphenylpyruvate  (cytosol)

11. prephenate hydro-lyase (decarboxylating; phenylpyruvate-forming) (rxn01000_c0), EC 4.2.1.51, 4.2.1.91
   H+ + Prephenate → H2O + CO2 + Phenylpyruvate  (cytosol)

12. Shikimate:NADP+ 3-oxidoreductase (rxn01740_c0), EC 1.1.1.25, 1.1.1.282
   NADP + Shikimate ⇌ NADPH + H+ + 3-Dehydroshikimate  (cytosol)
   Genes: WCW_RS06315

13. Phosphoenolpyruvate:D-erythrose-4-phosphate C-(1-carboxyvinyl)transferase (phosphate hydrolysing, 2-carboxy-2-oxoethyl-forming) (rxn01332_c0), EC 2.5.1.54, 4.1.2.15
   H2O + Phosphoenolpyruvate + D-Erythrose4-phosphate → Phosphate + DAHP  (cytosol)
   Genes: WCW_RS06415

14. 2-Dehydro-3-deoxy-D-arabino-heptonate 7-phosphate phosphate-lyase (cyclyzing) (rxn02212_c0), EC 4.2.3.4
   DAHP → Phosphate + 5-Dehydroquinate  (cytosol)
   Genes: WCW_RS06310

15. 3-Dehydroquinate hydro-lyase (rxn02213_c0), EC 4.2.1.10
   5-Dehydroquinate → H2O + 3-Dehydroshikimate  (cytosol)
   Genes: WCW_RS06315